Exchange and demand reactions in Eubacterium sp. CAG:192
Subsystem of 1262883.0 (lanl/friendlyNets), a genome-scale metabolic model of Eubacterium sp. CAG:192. It holds 66 reactions.

Boundary reactions, extracellular space, both ways: Pb; Salicin; L-Proline; Na+; Cd2+; D-Allose; GLUM; D-Fructose; L-Glutamate; H+; Ca2+; Cu2+; D-Mannitol; NH3; Maltose; K+; Phosphate; Zn2+; Sucrose; Dulcose; Spermidine; N-Acetyl-D-glucosamine; Ursin; Putrescine; XAN; Riboflavin; Sorbitol; D-Mannose; Fe2+; Thyminose; Formate; Co2+; Hg2+; D-Glucose; TRHL; D-Ribose; Mg; Sulfate; BIOT; Uracil; H2O; fe3; O2; CO2.
Boundary reactions, cytosol, leaves the system: Biomass; glycogen(n-1); S-Adenosyl-4-methylthio-2-oxobutanoate.
Boundary reactions, extracellular space, enters the system: L-Lysine; Thiamin; Mn2+; Folate; L-Tryptophan; GSH; meso-2,6-Diaminopimelate; Ala-Leu; 8-Amino-7-oxononanoate; Heme; Dephospho-CoA; Cl-; met-L-ala-L; S-Adenosyl-L-methionine; L-Phenylalanine; 4-Hydroxybenzoate; 1,2-Diacyl-sn-glycerol dioctadecanoyl; Ala-Ala.
Boundary reactions, extracellular space, leaves the system: 7-8-Diaminononanoate.